One subsystem of SRR22360833_bin.1 (ParkinsonLab/Chicken_microbiome), a genome-scale metabolic model of an organism or community that the file does not name: 9 reactions and 3 genes.

- Glucose-1-phosphate <-> D-glucose-6-phosphate in the cytosol. alpha-D-Glucose 1-phosphate 1,6-phosphomutase (EC 5.4.2.2, 2.7.5.1), encoded by k141_122075_6481_4970 or k141_46732_4164_2578. KEGG R08639; MetaNetX MNXR102548.
- D-glucose-6-phosphate <-> D-fructose-6-phosphate in the cytosol. D-glucose-6-phosphate aldose-ketose-isomerase (EC 5.3.1.9), encoded by k141_9886_1520_327. KEGG R00771; MetaNetX MNXR106678.
- beta-D-Glucose 6-phosphate <-> D-fructose-6-phosphate in the cytosol. beta-D-Glucose 6-phosphate ketol-isomerase (EC 5.3.1.9), encoded by k141_9886_1520_327.
- D-glucose-6-phosphate <-> beta-D-Glucose 6-phosphate in the cytosol. alpha-D-Glucose 6-phosphate ketol-isomerase (EC 5.3.1.9), encoded by k141_9886_1520_327.
- Glucose-1-phosphate <-> beta-D-Glucose 6-phosphate in the cytosol. alpha-D-glucose 1,6-phosphomutase (EC 5.4.2.2, 2.7.5.1), encoded by k141_122075_6481_4970 or k141_46732_4164_2578.
- Ribose 1-phosphate <-> ribose-5-phosphate in the cytosol. D-Ribose 1,5-phosphomutase (EC 5.4.2.2, 2.7.5.1), encoded by k141_122075_6481_4970 or k141_46732_4164_2578. MetaNetX MNXR106810.
- alpha-D-Hexose 1-phosphate <-> alpha-D-Hexose 6-phosphate in the cytosol. alpha-D-Hexose 1-phosphate 1,6-phosphomutase (EC 5.4.2.2, 2.7.5.1), encoded by k141_122075_6481_4970 or k141_46732_4164_2578. KEGG R03319; MetaNetX MNXR108091.
- Ribose 1-phosphate <-> alpha-D-Ribose 5-phosphate in the cytosol. D-Ribose 1,5-phosphomutase (EC 5.4.2.2, 2.7.5.1), encoded by k141_122075_6481_4970 or k141_46732_4164_2578.
- 6-O-phosphonato-alpha-D-glucopyranose <-> 6-O-phosphonato-beta-D-fructofuranose in the cytosol. alpha-D-Glucose 6-phosphate ketol-isomerase (EC 5.3.1.9), encoded by k141_9886_1520_327.

Genes: k141_9886_1520_327, k141_122075_6481_4970, k141_46732_4164_2578

Subsystem: sucrose degradation II (sucrose synthase)